1124_or_mb1_mdr_rdr_dp_mb2_lib_bz_fix (JorgeAEP/JorgeEspejel_MasterThesis): Cysteine Metabolism
Organism: an organism or community that the file does not name
17 reactions and 25 genes.
The model file names no subsystems; reactions are grouped by the subsystem or pathway that their identifiers have in BiGG, VMH, KEGG or MetaCyc, so a group may be only a fragment of its pathway.

1. 3-sulfino-alanine transaminase (irreversible) (3SALATAi), EC 2.6.1.1
   3-Sulfino-L-alanine + 2-Oxoglutarate ⇌ 3-Sulfinopyruvate + L-Glutamate  (cytosol)

2. Alanyl aminopeptidase (cys-gly) (AMPTASECG), EC 3.4.11.1, 3.4.11.2, 3.4.11.23, 3.4.13.-, 3.4.13.18
   Cys Gly + H2O → L-Cysteine + Glycine  (cytosol)
   Genes: NDLJNA_00293 or NDLJNA_00808 or NDLJNA_01146 or NDLJNA_01493 or NDLJNA_01942 or NDLJNA_04229 or (NDLJNA_01507 and NDLJNA_04623)

3. Cysteine Desulfhydrase (CYSDS), EC 4.4.1.1, 4.4.1.28, 4.4.1.8
   L-Cysteine + H2O → Hydrogen sulfide + Ammonium + Pyruvate  (cytosol)
   Genes: NDLJNA_01781 or NDLJNA_02549 or NDLJNA_02549

4. Cysteine synthase (CYSS), EC 2.5.1.47, 2.5.1.65
   O-Acetyl-L-serine + Hydrogen sulfide → Acetate + L-Cysteine + H+  (cytosol)
   Genes: NDLJNA_00670 or NDLJNA_01787

5. Cysteine desulfurase (CYSDSF)
   L-Cysteine ⇌ L-Alanine + Sulfur  (cytosol)
   Genes: NDLJNA_04229

6. Cysteine transaminase (CYSTA), EC 2.6.1.1, 2.6.1.3
   2-Oxoglutarate + L-Cysteine → L-Glutamate + Mercaptopyruvate  (cytosol)
   Genes: NDLJNA_01521

7. ASPA2
   3-Sulfino-L-alanine + 2-Oxoglutarate → L-Glutamate + 3-Sulfinopyruvate  (cytosol)
   Genes: NDLJNA_01521

8. D-cysteine desulfhydrase (CYSDDS), EC 4.4.1.15
   D-Cysteine + H2O → Hydrogen sulfide + Ammonium + Pyruvate  (cytosol)
   Genes: NDLJNA_01317

9. Sulfate adenyltransferase (SADT2), EC 2.7.7.4
   ATP + GTP + H2O + Sulfate → Adenosine 5'-phosphosulfate + GDP + Phosphate + Diphosphate  (cytosol)
   Genes: NDLJNA_01774

10. Adenylyl-sulfate kinase (ADSK), EC 2.7.1.25
   Adenosine 5'-phosphosulfate + ATP → ADP + H+ + 3'-Phosphoadenylyl sulfate  (cytosol)
   Genes: NDLJNA_01774 or NDLJNA_03328

11. Phosphoadenylyl-sulfate reductase (thioredoxin) (PAPSR), EC 1.8.4.8
   3'-Phosphoadenylyl sulfate + Reduced thioredoxin → 2 H+ + Adenosine 3',5'-bisphosphate + Sulfite + Oxidized thioredoxin  (cytosol)
   Genes: NDLJNA_00247 or NDLJNA_01163 or NDLJNA_01653 or NDLJNA_01947 or NDLJNA_04392

12. 3',5'-bisphosphate nucleotidase (BPNT), EC 3.1.3.7, 3.1.3.97
   H2O + Adenosine 3',5'-bisphosphate → AMP + Phosphate  (cytosol)
   Genes: NDLJNA_01855

13. Sulfite reductase (NADPH2) (SULR), EC 1.8.1.2
   5 H+ + 3 Nicotinamide adenine dinucleotide phosphate - reduced + Sulfite → 3 H2O + Hydrogen sulfide + 3 Nicotinamide adenine dinucleotide phosphate  (cytosol)
   Genes: NDLJNA_01173 or NDLJNA_01773 or (NDLJNA_01173 and NDLJNA_01773)

14. Serine O-acetyltransferase (SERAT), EC 2.3.1.30
   Acetyl-CoA + L-Serine ⇌ O-Acetyl-L-serine + Coenzyme A  (cytosol)
   Genes: NDLJNA_00669

15. Cysteine synthase  Thiosulfate (AHSERL4), EC 2.5.1.47, 2.5.1.49, 4.2.99.8
   O-Acetyl-L-serine + Reduced thioredoxin + Thiosulfate → Acetate + L-Cysteine + H+ + Sulfite + Oxidized thioredoxin  (cytosol)
   Genes: NDLJNA_00670

16. O-acetyl-L-serine sulfhydrylase (SLCYSS), EC 2.5.1.47
   O-Acetyl-L-serine + Thiosulfate → Acetate + S-Sulfo-L-cysteine  (cytosol)
   Genes: NDLJNA_00670

17. S-sulfo-L-cysteine sulfite lyase (SCYSSL)
   2 Reduced glutathione + S-Sulfo-L-cysteine → L-Cysteine + Oxidized glutathione + H+ + Sulfite  (cytosol)